# Sulfoquinovose metabolism - Synechocystis sp. PCC 6803 GT-S
KEGG pathway syy00566
Organism: Synechocystis sp. PCC 6803 GT-S (Prokaryotes > Bacteria > Cyanobacteriota > Synechocystis)
Projected from a reference pathway through KEGG orthologs, so not all of it need apply to this organism.
Class: Metabolism > Carbohydrate metabolism

[Sulfoquinovosyldiacylglycerol (SQDG) biosynthesis, glucose-1P => SQDG (module M01048, complete in this genome)]
1) D-Glucose 1-phosphate => UDP-glucose. UTP + D-Glucose 1-phosphate <=> Diphosphate + UDP-glucose (R00289, EC 2.7.7.9). Catalysed by UTP---glucose-1-phosphate uridylyltransferase: sll1558 (SYNGTS_1804).
2) UDP-glucose => UDP-6-sulfoquinovose. UDP-glucose + Sulfite <=> UDP-6-sulfoquinovose + H2O (R05775, EC 3.13.1.1). Catalysed by UDP-sulfoquinovose synthase: sqdB (SYNGTS_0579).
3) UDP-6-sulfoquinovose + 1,2-Diacyl-sn-glycerol => Sulfoquinovosyldiacylglycerol. UDP-6-sulfoquinovose + 1,2-Diacyl-sn-glycerol <=> Sulfoquinovosyldiacylglycerol + UDP (R06867). Catalysed by sulfoquinovosyltransferase: slr0384 (SYNGTS_2140).

[Further reactions]
* (2R)-3-Sulfolactate <=> 3-Sulfopyruvate. (2R)-3-Sulfolactate + NAD+ <=> 3-Sulfopyruvate + NADH + H+ (R07136, EC 1.1.1.37). Catalysed by malate dehydrogenase: citH (SYNGTS_2507).

[Compounds on the reference map, across all species]
Pyruvate; UDP-glucose; D-Glucose; Sulfite; D-Glucose 1-phosphate; D-Xylulose 5-phosphate; Sulfoacetaldehyde; 2-Hydroxyethanesulfonate; Hydroxyacetone; 3-Sulfopyruvate; HSO3-; (S)-3-Sulfolactate; UDP-6-sulfoquinovose; (2R)-3-Sulfolactate; Sulfoquinovosyldiacylglycerol; Sulfoacetate; (R)-2,3-Dihydroxypropane-1-sulfonate; Sulfoacetyl-CoA; 6-Deoxy-6-sulfo-D-fructose; 6-Deoxy-6-sulfo-D-fructose 1-phosphate; 6-Deoxy-6-sulfo-D-glucono-1,5-lactone; 2-Dehydro-3,6-dideoxy-6-sulfo-D-gluconate; (2S)-3-Sulfolactaldehyde; 6-Deoxy-6-sulfo-D-gluconate; 6-Sulfo-alpha-D-quinovose; 6-Sulfo-beta-D-quinovose; (2S)-2,3-Dihydroxypropane-1-sulfonate; 3-Oxopropane-1-sulfonate; 6-Dehydro-D-glucose; 4-Deoxy-4-sulfo-D-erythrose; 4-Deoxy-4-sulfo-D-erythrulose; 3-Hydroxypropane-1-sulfonate; 3-Sulfopropionyl-CoA; 3-Sulfopropionate; 2-Oxo-3-hydroxypropane-1-sulfonate; 2-Dehydro-3,6-dideoxy-6-sulfo-D-galactonate; 6-Deoxy-6-sulfo-D-galactonate; Sulfofucose; 6-Deoxy-6-sulfo-D-galactono-1,5-lactone

[Modules complete in this genome]
* Sulfoquinovosyldiacylglycerol (SQDG) biosynthesis, glucose-1P => SQDG (M01048)

[Related pathways]
* Glycolysis / Gluconeogenesis; Taurine and hypotaurine metabolism; Pyruvate metabolism; Propanoate metabolism; Sulfur metabolism
